Pathway: Protein processing in endoplasmic reticulum - Rhodopseudomonas palustris BisB5
KEGG pathway rpd04141
Organism: Rhodopseudomonas palustris BisB5 (Prokaryotes > Bacteria > Alphaproteobacteria > Rhodopseudomonas)
Derived from the reference map by orthology, which does not show that the pathway is active here.
Class: Genetic Information Processing > Folding, sorting and degradation

[Genes]
RPD_4402: heat shock protein Hsp90 [K04079]
